AGORA2 Staphylococcus aureus B147830: Glutathione metabolism
Organism: Staphylococcus aureus B147830
6 reactions and 4 genes.

1. (5-Glutamyl)-peptide:amino-acid 5-glutamyltransferase, EC 2.3.2.2
   L-3-Cyanoalanine + L-glutamate + H+ <-> gamma-Glutamyl-beta-cyanoalanine + H2O  (cytosol)
   Genes: U1K_RS04865

2. (5-Glutamyl)-peptide:amino-acid 5-glutamyltransferase, EC 2.3.2.2
   L-3-Cyanoalanine + L-glutamate + 2 H+ -> gamma-Glutamyl-3-aminopropiononitrile + CO2 + H2O  (cytosol)
   Genes: U1K_RS04865

3. Alanyl Aminopeptidase (Cys-Gly), EC 3.4.11.1, 3.4.11.2, 3.4.11.23, 3.4.13.-, 3.4.13.18
   L-cysteinylglycine + H2O -> L-cysteine + Glycine  (cytosol)
   Genes: U1K_RS13350 or U1K_RS08355 or U1K_RS11240

4. Gamma-Glutamylcysteine Synthetase, EC 6.3.2.2
   ATP + L-cysteine + L-glutamate -> ADP + gamma-L-Glutamyl-L-cysteine + H+ + phosphate  (cytosol)

5. Glutathione Synthetase, EC 6.3.2.3
   ATP + gamma-L-Glutamyl-L-cysteine + Glycine -> ADP + Reduced glutathione + H+ + phosphate  (cytosol)

6. Gamma-glutamyltransferase, EC 2.3.2.2
   L-cysteinylglycine + L-glutamate -> Reduced glutathione + H2O  (cytosol)
   Genes: U1K_RS04865

Genes: U1K_RS04865, U1K_RS13350, U1K_RS08355, U1K_RS11240